One subsystem of 1515746.3 (emmamglass/ProbioticsAndWomensHealth), a genome-scale metabolic model of Shewanella mangrovi: 7 reactions and 9 genes.
The model file names no subsystems; reactions are grouped by the subsystem or pathway that their identifiers have in BiGG, VMH, KEGG or MetaCyc, so a group may be only a fragment of its pathway.
Gene identifiers with a prefix, such as hau:Haur_2956, appear to be sequence matches in KEGG and can belong to other species.

1. Monoacylglycerol Acylhydrolase, EC 3.1.1.23, 3.1.1.79
   Glyceride + H2O ⇌ Carboxylic acid + Glycerol + H+  (cytosol)
   Genes: hau:Haur_2956

2. Glycerol:Nad+ 2-Oxidoreductase, EC 1.1.1.6
   NAD + Glycerol ⇌ NADH + H+ + Glycerone  (cytosol)
   Genes: hpar:AL518_13070

3. Acyl-Coa:1,2-Diacyl-Sn-Glycerol O-Acyltransferase, EC 2.3.1.20
   Triglyceride + CoA ⇌ 1,2-Diacyl-sn-glycerol + Acyl-CoA  (cytosol)
   Genes: fal:FRAAL5369

4. ATP:1,2-diacylglycerol 3-phosphotransferase, EC 2.7.1.107
   ATP + 1,2-Diacyl-sn-glycerol ⇌ 1,2-diacyl-sn-glycerol 3-phosphate + ADP + H+  (cytosol)
   Genes: rbs:RHODOSMS8_01807 or spc:Sputcn32_1747 or psm:PSM_B0399

5. 1,2-Diacyl-sn-glycerol 3-phosphate phosphohydrolase, EC 3.1.3.4, 3.1.3.81
   H2O + 1,2-diacyl-sn-glycerol 3-phosphate ⇌ Phosphate + 1,2-Diacyl-sn-glycerol  (cytosol)
   Genes: hax:BALOs_0992

6. Phosphatidylglycerol:Membrane-Derived-Oligosaccharide-D-Glucose Glycerophosphotransferase, EC 2.7.8.20
   Diglucosyl-diacylglycerol + Phosphatidylglycerol ⇌ Glycerophosphoglycoglycerolipid + 1,2-Diacyl-sn-glycerol  (cytosol)
   Genes: rxy:Rxyl_0854

7. D-Glyceraldehyde:Nad+ Oxidoreductase, EC 1.2.1.3
   H2O + NAD + D-Glyceraldehyde → NADH + 2 H+ + Glycerate  (cytosol)
   Genes: sld:T261_0279

Genes: hau:Haur_2956, fal:FRAAL5369, rbs:RHODOSMS8_01807, spc:Sputcn32_1747, psm:PSM_B0399, hpar:AL518_13070, hax:BALOs_0992, sld:T261_0279, rxy:Rxyl_0854

Subsystem: Glycerolipid metabolism